Fatty acid biosynthesis in Escherichia coli KTE203
Subsystem of AGORA2 Escherichia coli KTE203, a genome-scale metabolic model of Escherichia coli KTE203, version 2.01. It holds 3 reactions and 2 genes.

reaction | equation | compartment | EC | gene rule | PMID
HOPC4OR: 3-Hydroxy-OPC4-CoA :NAD+ Oxidoreductase | 3-Hydroxy-OPC4-CoA + Nicotinamide adenine dinucleotide <-> 3-Oxo-OPC4-CoA + proton + Nicotinamide adenine dinucleotide - reduced | cytosol | - | A15G_RS18890 or A15G_RS04955 | -
HOPC6OR: 3-Hydroxy-OPC6-CoA:NAD+ Oxidoreductase | 3-Hydroxy-OPC6-CoA + Nicotinamide adenine dinucleotide <-> 3-Oxo-OPC6-CoA + proton + Nicotinamide adenine dinucleotide - reduced | cytosol | - | A15G_RS18890 or A15G_RS04955 | -
HOPC8OR: 3-Hydroxy-OPC8-CoA:NAD+ Oxidoreductase | 3-Hydroxy-OPC8-CoA + Nicotinamide adenine dinucleotide <-> 3-Oxo-OPC8-CoA + proton + Nicotinamide adenine dinucleotide - reduced | cytosol | - | A15G_RS18890 or A15G_RS04955 | -